L-lyxose degradation in an organism or community that the file does not name
Subsystem of UTI89 (PaulineGHG/aucomana), a genome-scale metabolic model of an organism or community that the file does not name. It holds 3 reactions and 6 genes.

- L-xylulose + ATP => H+ + L-xylulose 5-phosphate + ADP in the cytosol. cryptic L-xylulose kinase, encoded by UTI89_C4124.
- L-xylulose 5-phosphate => L-ribulose 5-phosphate in the cytosol. putative hexulose-6-phosphate isomerase, encoded by (UTI89_C4126) or (UTI89_C4797).
- L-ribulose 5-phosphate <=> D-xylulose 5-phosphate in the cytosol. probable sugar isomerase SgaE, encoded by (UTI89_C4127) or (UTI89_C4798) or (UTI89_C0066).

Genes: UTI89_C4126, UTI89_C4797, UTI89_C4124, UTI89_C4127, UTI89_C4798, UTI89_C0066